Organism: Bos taurus
Category: Metabolic

Description:
A triglyceride (TG, triacylglycerol, TAG, or triacylglyceride) is an ester derived from glycerol and three fatty acids. Triglycerides are the main constituents of body fat in humans and other animals, as well as vegetable fat. They are also present in the blood to enable the bidirectional transference of adipose fat and blood glucose from the liver, and are a major component of human skin oils (Wikipedia). De novo biosynthesis of triglycerides is also known as the phosphatidic acid pathway, and it is mainly associated with the liver and adipose tissue. All membrane-localized enzymes are coloured dark green in the image. First, dihydroxyacetone phosphate (or glycerone phosphate) from glycolysis is used by the cytosolic enzyme glycerol-3-phosphate dehydrogenase [NAD(+)] to synthesize sn-glycerol 3-phosphate. Second, the mitochondrial outer membrane enzyme glycerol-3-phosphate acyltransferase esterifies an acyl-group to the sn-1 position of sn-glycerol 3-phosphate to form 1-acyl-sn-glycerol 3-phosphate (lysophosphatidic acid or LPA). The next three steps are localized to the endoplasmic reticulum membrane. The enzyme 1-acyl-sn-glycerol-3-phosphate acyltransferase converts LPA into phosphatidic acid (1,2-diacyl-sn-glycerol 3-phosphate) by esterifying an acyl-group to the sn-2 position of the glycerol backbone. Next, magnesium-dependent phosphatidate phosphatase catalyzes the conversion of phosphatidic acid into diacylglycerol. Last, the enzyme diacylglycerol O-acyltransferase synthesizes triacylglycerol from diacylglycerol and a fatty acyl-CoA.

Proteins:
Glycerol-3-phosphate dehydrogenase [NAD(+)], cytoplasmic (GPD1, Q5EA88); Dihydroxyacetone phosphate acyltransferase (GNPAT, A4IF87); Lipin 1 (LPIN1, E1BPE8); Diacylglycerol O-acyltransferase 1 (DGAT1, Q8MK44); 1-acyl-sn-glycerol-3-phosphate acyltransferase alpha (AGPAT1, Q95JH2)

Metabolites:
Coenzyme A; DG(16:1(9Z)/18:1(9Z)/0:0); Dihydroxyacetone phosphate; Eicosapentaenoyl-CoA; Glycerol 3-phosphate; Hydrogen Ion; LPA(16:1(9Z)/0:0); NAD; NADH; Oleoyl-CoA; PA(16:1(9Z)/18:1(9Z)); Palmitoleyl-CoA; Phosphate; TG(16:1(9Z)/18:1(9Z)/20:5(5Z,8Z,11Z,14Z,17Z)); Water

Reactions and transport:
1. NADH + Dihydroxyacetone phosphate + Hydrogen Ion => NAD + Glycerol 3-phosphate; enzyme: Glycerol-3-phosphate dehydrogenase [NAD(+)], cytoplasmic (GPD1)
2. Palmitoleyl-CoA + Glycerol 3-phosphate => Coenzyme A + LPA(16:1(9Z)/0:0); enzyme: Dihydroxyacetone phosphate acyltransferase (GNPAT)
3. Transport: LPA(16:1(9Z)/0:0) [Mitochondrial Outer Membrane] => LPA(16:1(9Z)/0:0) [Endoplasmic Reticulum Membrane]
4. LPA(16:1(9Z)/0:0) + Oleoyl-CoA => Coenzyme A + PA(16:1(9Z)/18:1(9Z)); enzyme: 1-acyl-sn-glycerol-3-phosphate acyltransferase alpha (AGPAT1)
5. PA(16:1(9Z)/18:1(9Z)) + Water => DG(16:1(9Z)/18:1(9Z)/0:0) + Phosphate; enzyme: Lipin 1 (LPIN1)
6. Eicosapentaenoyl-CoA + DG(16:1(9Z)/18:1(9Z)/0:0) => Coenzyme A + TG(16:1(9Z)/18:1(9Z)/20:5(5Z,8Z,11Z,14Z,17Z)); enzyme: Diacylglycerol O-acyltransferase 1 (DGAT1)

Linked pathways:
Glycolysis via Dihydroxyacetone phosphate

Pathway: De Novo Triacylglycerol Biosynthesis TG(16:1(9Z)/18:1(9Z)/20:5(5Z,8Z,11Z,14Z,17Z)) (SMP0074306, PW075322)